Propanoate metabolism in Latilactobacillus curvatus
Subsystem of Lactobacillus curvatus strain RI-198 (Tjmoutinho/Lactobacillus), a genome-scale metabolic model of Latilactobacillus curvatus. It holds 10 reactions and 14 genes.
The model file names no subsystems; reactions are grouped by the subsystem or pathway that their identifiers have in BiGG, VMH, KEGG or MetaCyc, so a group may be only a fragment of its pathway.

reaction | equation | compartment | EC | gene rule | PMID
Malonyl-CoA:pyruvate carboxytransferase | Pyruvate + Malonyl-CoA <=> Acetyl-CoA + Oxaloacetate | cytosol | 2.1.3.1 | 28038__SBML_DOT!SBML_DOT__peg_._431 | -
(S)-2-Methyl-3-oxopropanoyl-CoA:pyruvate carboxyltransferase | Pyruvate + D-methylmalonyl-CoA <=> Oxaloacetate + Propionyl-CoA | cytosol | 2.1.3.1 | 28038__SBML_DOT!SBML_DOT__peg_._431 | -
propanoyl-CoA:formate C-propanoyltransferase | CoA + 2-Oxobutyrate <=> Formate + Propionyl-CoA | cytosol | 2.3.1.-, 2.3.1.54 | 28038__SBML_DOT!SBML_DOT__peg_._456 | -
propanoyl-CoA:phosphate propanoyltransferase | Phosphate + Propionyl-CoA <=> CoA + Propionyl phosphate | cytosol | 2.3.1.-, 2.3.1.222, 2.3.1.8 | 28038__SBML_DOT!SBML_DOT__peg_._198 | -
ATP:propanoate phosphotransferase | ATP + Propionate <=> ADP + Propionyl phosphate | cytosol | 2.7.2.1, 2.7.2.15 | 28038__SBML_DOT!SBML_DOT__peg_._1054 or 28038__SBML_DOT!SBML_DOT__peg_._1240 or 28038__SBML_DOT!SBML_DOT__peg_._1852 or 28038__SBML_DOT!SBML_DOT__peg_._243 | -
Propane-1,2-diol hydro-lyase | 1,2-Propanediol => H2O + Propanal | cytosol | 4.2.1.28 | 28038__SBML_DOT!SBML_DOT__peg_._1068 or 28038__SBML_DOT!SBML_DOT__peg_._1066 or 28038__SBML_DOT!SBML_DOT__peg_._1067 | -
Propane-1,3-diol:NAD+ 1-oxidoreductase | NADH + H+ + Propanal <=> NAD + Optal | cytosol | 1.1.1.1, 1.1.1.202 | 28038__SBML_DOT!SBML_DOT__peg_._1519 | -
glycerone-phosphate phosphate-lyase (methylglyoxal-forming) | Glycerone-phosphate => Phosphate + 2-Oxopropanal | cytosol | 4.2.3.3 | 28038__SBML_DOT!SBML_DOT__peg_._1566 | -
(S)-Methylmalonyl-CoA hydrolase | H2O + D-methylmalonyl-CoA <=> CoA + H+ + Methylmalonate | cytosol | 3.1.2.17 | 28038__SBML_DOT!SBML_DOT__peg_._1 | -
2-Hydroxybutyrate:NAD+ oxidoreductase | NAD + 2-Hydroxybutyrate <=> NADH + H+ + 2-Oxobutyrate | cytosol | 1.1.1.27 | 28038__SBML_DOT!SBML_DOT__peg_._949 | -

Genes: 28038__SBML_DOT!SBML_DOT__peg_._431, 28038__SBML_DOT!SBML_DOT__peg_._1068, 28038__SBML_DOT!SBML_DOT__peg_._1066, 28038__SBML_DOT!SBML_DOT__peg_._1067, 28038__SBML_DOT!SBML_DOT__peg_._456, 28038__SBML_DOT!SBML_DOT__peg_._1566, 28038__SBML_DOT!SBML_DOT__peg_._198, 28038__SBML_DOT!SBML_DOT__peg_._1054, 28038__SBML_DOT!SBML_DOT__peg_._1240, 28038__SBML_DOT!SBML_DOT__peg_._1852, 28038__SBML_DOT!SBML_DOT__peg_._243, 28038__SBML_DOT!SBML_DOT__peg_._1, 28038__SBML_DOT!SBML_DOT__peg_._1519, 28038__SBML_DOT!SBML_DOT__peg_._949